One subsystem of 262_or_mb1_mdr_rdr_dp_mb2_lib_bz_fix (JorgeAEP/JorgeEspejel_MasterThesis), a genome-scale metabolic model of an organism or community that the file does not name: 43 reactions and 33 genes.
The model file names no subsystems; reactions are grouped by the subsystem or pathway that their identifiers have in BiGG, VMH, KEGG or MetaCyc, so a group may be only a fragment of its pathway.

1. 3-oxoacyl-[acyl-carrier-protein] reductase (n-C4:0), EC 1.1.1.100
   Acetoacetyl-ACP + H+ + Nicotinamide adenine dinucleotide phosphate - reduced <=> (3R)-3-Hydroxyacyl-[acyl-carrier protein] + Nicotinamide adenine dinucleotide phosphate  (cytosol)
   Genes: HEJEAJ_00091 or HEJEAJ_01008 or HEJEAJ_01105 or HEJEAJ_01487

2. 3-hydroxyacyl-[acyl-carrier-protein] dehydratase (n-C4:0), EC 4.2.1.58
   (3R)-3-Hydroxyacyl-[acyl-carrier protein] => But-2-enoyl-[acyl-carrier protein] + H2O  (cytosol)
   Genes: HEJEAJ_00772 or HEJEAJ_03023

3. D-alanine-D-alanine ligase (reversible), EC 6.3.2.4
   2 D-Alanine + ATP <=> ADP + D-Alanyl-D-alanine + H+ + Phosphate  (cytosol)
   Genes: HEJEAJ_02579

4. UDP-N-acetylmuramoyl-L-alanyl-D-glutamyl-meso-2,6-diaminopimeloyl-D-alanyl-D-alanine synthetase, EC 6.3.2.10
   D-Alanyl-D-alanine + ATP + UDP-N-acetylmuramoyl-L-alanyl-D-gamma-glutamyl-meso-2,6-diaminopimelate => ADP + H+ + Phosphate + UDP-N-acetylmuramoyl-L-alanyl-D-glutamyl-meso-2,6-diaminopimeloyl-D-alanyl-D-alanine  (cytosol)
   Genes: HEJEAJ_02584

5. Phospho-N-acetylmuramoyl-pentapeptide-transferase (meso-2,6-diaminopimelate), EC 2.7.8.13
   Undecaprenyl phosphate + UDP-N-acetylmuramoyl-L-alanyl-D-glutamyl-meso-2,6-diaminopimeloyl-D-alanyl-D-alanine => Undecaprenyl-diphospho-N-acetylmuramoyl-L-alanyl-D-glutamyl-meso-2,6-diaminopimeloyl-D-alanyl-D-alanine + UMP  (cytosol)
   Genes: HEJEAJ_02583

6. UDP-N-acetylglucosamine-N-acetylmuramyl-(pentapeptide)pyrophosphoryl-undecaprenol N-acetylglucosamine transferase, EC 2.4.1.227
   UDP-N-acetyl-D-glucosamine + Undecaprenyl-diphospho-N-acetylmuramoyl-L-alanyl-D-glutamyl-meso-2,6-diaminopimeloyl-D-alanyl-D-alanine => H+ + Undecaprenyl-diphospho-N-acetylmuramoyl-(N-acetylglucosamine)-L-ala-D-glu-meso-2,6-diaminopimeloyl-D-ala-D-ala + UDP  (cytosol)
   Genes: HEJEAJ_02581

7. Fatty-acid-CoA ligase (decanoate transport via vectoral Co-A coupling)
   ATP [cytosol] + Coenzyme A [cytosol] + Decanoate (n-C10:0) [periplasm] + H+ [periplasm] => AMP [cytosol] + Decanoyl-CoA (n-C10:0CoA) [cytosol] + H+ [cytosol] + Diphosphate [cytosol]
   Genes: HEJEAJ_01393

8. Fatty-acid-CoA thioesterase (decanoate), EC 3.1.2.2
   Decanoyl-CoA (n-C10:0CoA) + H2O => Coenzyme A + Decanoate (n-C10:0) + H+  (cytosol)
   Genes: HEJEAJ_00892

9. Fatty-acid-CoA ligase (dodecanoate transport via vectoral Co-A coupling)
   ATP [cytosol] + Coenzyme A [cytosol] + Dodecanoate (n-C12:0) [periplasm] + H+ [periplasm] => AMP [cytosol] + Dodecanoyl-CoA (n-C12:0CoA) [cytosol] + H+ [cytosol] + Diphosphate [cytosol]
   Genes: HEJEAJ_01393

10. Fatty-acid-CoA thioesterase (dodecanoate), EC 3.1.2.2
   Dodecanoyl-CoA (n-C12:0CoA) + H2O => Coenzyme A + Dodecanoate (n-C12:0) + H+  (cytosol)
   Genes: HEJEAJ_00892

11. Fatty-acid-CoA ligase (tetradecanoate transport via vectoral Co-A coupling)
   ATP [cytosol] + Coenzyme A [cytosol] + H+ [periplasm] + Tetradecanoate (n-C14:0) [periplasm] => AMP [cytosol] + H+ [cytosol] + Diphosphate [cytosol] + Tetradecanoyl-CoA (n-C14:0CoA) [cytosol]
   Genes: HEJEAJ_01393

12. Fatty-acid-CoA thioesterase (tetradecanoate), EC 3.1.2.2
   H2O + Tetradecanoyl-CoA (n-C14:0CoA) => Coenzyme A + H+ + Tetradecanoate (n-C14:0)  (cytosol)
   Genes: HEJEAJ_00892 or HEJEAJ_03403

13. Acyl-[acyl-carrier-protein] synthetase (n-C14:0), EC 6.2.1.20
   Acyl carrier protein + ATP + Tetradecanoate (n-C14:0) => AMP + Myristoyl-ACP (n-C14:0ACP) + Diphosphate  (cytosol)
   Genes: HEJEAJ_00437 or HEJEAJ_01009

14. Fatty-acid-CoA ligase (tetradecenoate transport via vectoral Co-A coupling)
   ATP [cytosol] + Coenzyme A [cytosol] + H+ [periplasm] + Tetradecenoate (n-C14:1) [periplasm] => AMP [cytosol] + H+ [cytosol] + Diphosphate [cytosol] + Tetradecenoyl-CoA (n-C14:1CoA) [cytosol]
   Genes: HEJEAJ_01393

15. Fatty-acid-CoA thioesterase (tetradecenoate)
   H2O + Tetradecenoyl-CoA (n-C14:1CoA) => Coenzyme A + H+ + Tetradecenoate (n-C14:1)  (cytosol)
   Genes: HEJEAJ_00892

16. Fatty-acid-CoA ligase (hexadecanoate transport via vectoral Co-A coupling)
   ATP [cytosol] + Coenzyme A [cytosol] + H+ [periplasm] + Hexadecanoate (n-C16:0) [periplasm] => AMP [cytosol] + H+ [cytosol] + Palmitoyl-CoA (n-C16:0CoA) [cytosol] + Diphosphate [cytosol]
   Genes: HEJEAJ_01393

17. Fatty-acid-CoA thioesterase (hexadecanoate), EC 3.1.2.2, 3.1.2.22
   H2O + Palmitoyl-CoA (n-C16:0CoA) => Coenzyme A + H+ + Hexadecanoate (n-C16:0)  (cytosol)
   Genes: HEJEAJ_00418 or HEJEAJ_00892 or HEJEAJ_03403

18. Acyl-[acyl-carrier-protein] synthetase  (n-C16:0), EC 6.2.1.20
   Acyl carrier protein + ATP + Hexadecanoate (n-C16:0) => AMP + Palmitoyl-ACP (n-C16:0ACP) + Diphosphate  (cytosol)
   Genes: HEJEAJ_00437 or HEJEAJ_01009

19. Fatty-acid-CoA ligase (hexadecenoate transport via vectoral Co-A coupling)
   ATP [cytosol] + Coenzyme A [cytosol] + H+ [periplasm] + Hexadecenoate (n-C16:1) [periplasm] => AMP [cytosol] + H+ [cytosol] + Hexadecenoyl-CoA (n-C16:1CoA) [cytosol] + Diphosphate [cytosol]
   Genes: HEJEAJ_01393

20. Fatty-acid-CoA thioesterase (hexadecenoate)
   H2O + Hexadecenoyl-CoA (n-C16:1CoA) => Coenzyme A + H+ + Hexadecenoate (n-C16:1)  (cytosol)
   Genes: HEJEAJ_00892 or HEJEAJ_03403

21. Fatty-acid-CoA ligase (octadecanoate transport via vectoral Co-A coupling)
   ATP [cytosol] + Coenzyme A [cytosol] + H+ [periplasm] + Octadecanoate (n-C18:0) [periplasm] => AMP [cytosol] + H+ [cytosol] + Diphosphate [cytosol] + Stearoyl-CoA (n-C18:0CoA) [cytosol]
   Genes: HEJEAJ_01393

22. Fatty-acid-CoA thioesterase (octadecanoate), EC 3.1.2.2
   H2O + Stearoyl-CoA (n-C18:0CoA) => Coenzyme A + H+ + Octadecanoate (n-C18:0)  (cytosol)
   Genes: HEJEAJ_00892

23. Fatty-acid-CoA ligase (octadecenoate transport via vectoral Co-A coupling)
   ATP [cytosol] + Coenzyme A [cytosol] + H+ [periplasm] + Octadecenoate (n-C18:1) [periplasm] => AMP [cytosol] + H+ [cytosol] + Octadecenoyl-CoA (n-C18:1CoA) [cytosol] + Diphosphate [cytosol]
   Genes: HEJEAJ_01393

24. Fatty-acid-CoA thioesterase (octadecenoate)
   H2O + Octadecenoyl-CoA (n-C18:1CoA) => Coenzyme A + H+ + Octadecenoate (n-C18:1)  (cytosol)
   Genes: HEJEAJ_00892

25. Acyl-[acyl-carrier-protein] synthetase  (n-C18:1)
   Acyl carrier protein + ATP + Octadecenoate (n-C18:1) => AMP + Cis-octadec-11-enoyl-[acyl-carrier protein] (n-C18:1) + Diphosphate  (cytosol)
   Genes: HEJEAJ_00437 or HEJEAJ_01009

26. Fatty-acid-CoA ligase (hexanoate transport via vectoral Co-A coupling)
   ATP [cytosol] + Coenzyme A [cytosol] + H+ [periplasm] + Hexanoate (n-C6:0) [periplasm] => AMP [cytosol] + H+ [cytosol] + Hexanoyl-CoA (n-C6:0CoA) [cytosol] + Diphosphate [cytosol]
   Genes: HEJEAJ_01393

27. Fatty-acid-CoA thioesterase (hexanoate)
   H2O + Hexanoyl-CoA (n-C6:0CoA) => Coenzyme A + H+ + Hexanoate (n-C6:0)  (cytosol)
   Genes: HEJEAJ_00892

28. Fatty-acid-CoA ligase (octanoate transport via vectoral Co-A coupling)
   ATP [cytosol] + Coenzyme A [cytosol] + H+ [periplasm] + Octanoate (n-C8:0) [periplasm] => AMP [cytosol] + H+ [cytosol] + Octanoyl-CoA (n-C8:0CoA) [cytosol] + Diphosphate [cytosol]
   Genes: HEJEAJ_01393

29. Fatty-acid-CoA thioesterase (octanoate)
   H2O + Octanoyl-CoA (n-C8:0CoA) => Coenzyme A + H+ + Octanoate (n-C8:0)  (cytosol)
   Genes: HEJEAJ_00892

30. Glucosamine-1-phosphate N-acetyltransferase, EC 2.3.1.157, 2.3.1.4
   Acetyl-CoA + D-Glucosamine 1-phosphate => N-Acetyl-D-glucosamine 1-phosphate + Coenzyme A + H+  (cytosol)
   Genes: HEJEAJ_03034

31. UDP-N-acetylglucosamine diphosphorylase, EC 2.7.7.23
   N-Acetyl-D-glucosamine 1-phosphate + H+ + UTP => Diphosphate + UDP-N-acetyl-D-glucosamine  (cytosol)
   Genes: HEJEAJ_03034

32. UDP-N-acetylglucosamine 1-carboxyvinyltransferase, EC 2.5.1.7
   Phosphoenolpyruvate + UDP-N-acetyl-D-glucosamine => Phosphate + UDP-N-acetyl-3-O-(1-carboxyvinyl)-D-glucosamine  (cytosol)
   Genes: HEJEAJ_00552

33. UDP-N-acetylenolpyruvoylglucosamine reductase, EC 1.3.1.98
   H+ + Nicotinamide adenine dinucleotide phosphate - reduced + UDP-N-acetyl-3-O-(1-carboxyvinyl)-D-glucosamine => Nicotinamide adenine dinucleotide phosphate + UDP-N-acetylmuramate  (cytosol)
   Genes: HEJEAJ_01075

34. UDP-N-acetylmuramoyl-L-alanine synthetase, EC 6.3.2.8
   L-Alanine + ATP + UDP-N-acetylmuramate => ADP + H+ + Phosphate + UDP-N-acetylmuramoyl-L-alanine  (cytosol)
   Genes: HEJEAJ_02580 or HEJEAJ_02729

35. UDP-N-acetylmuramoyl-L-alanyl-D-glutamate synthetase, EC 6.3.2.9
   ATP + D-Glutamate + UDP-N-acetylmuramoyl-L-alanine => ADP + H+ + Phosphate + UDP-N-acetylmuramoyl-L-alanyl-D-glutamate  (cytosol)
   Genes: HEJEAJ_00609

36. UDP-N-acetylmuramoyl-L-alanyl-D-glutamyl-meso-2,6-diaminopimelate synthetase, EC 6.3.2.13
   Meso-2,6-Diaminoheptanedioate + ATP + UDP-N-acetylmuramoyl-L-alanyl-D-glutamate => ADP + H+ + Phosphate + UDP-N-acetylmuramoyl-L-alanyl-D-gamma-glutamyl-meso-2,6-diaminopimelate  (cytosol)
   Genes: HEJEAJ_02585

37. UTP-glucose-1-phosphate uridylyltransferase (irreversible), EC 2.7.7.64, 2.7.7.9
   D-Glucose 1-phosphate + H+ + UTP => Diphosphate + UDPglucose  (cytosol)
   Genes: HEJEAJ_01537

38. Glutamine-fructose-6-phosphate transaminase, EC 2.6.1.16
   D-Fructose 6-phosphate + L-Glutamine => D-Glucosamine 6-phosphate + L-Glutamate  (cytosol)
   Genes: HEJEAJ_03026 or HEJEAJ_03554

39. Phosphoglucosamine mutase, EC 5.4.2.10
   D-Glucosamine 1-phosphate <=> D-Glucosamine 6-phosphate  (cytosol)
   Genes: HEJEAJ_01910 or HEJEAJ_03663

40. Mannose-1-phosphate guanylyltransferase (GDP), EC 2.7.7.22
   GDP + H+ + D-Mannose 1-phosphate => GDP-D-mannose + Phosphate  (cytosol)
   Genes: HEJEAJ_00563 or HEJEAJ_00565 or HEJEAJ_00903

41. GDP-mannose mannosyl hydrolase
   GDP-D-mannose + H2O => GDP + H+ + D-Mannose  (cytosol)

42. Myo-inositol 1-phosphatase, EC 3.1.3.25
   H2O + 1D-myo-Inositol 1-phosphate => Myo-Inositol + Phosphate  (cytosol)
   Genes: HEJEAJ_00715

43. Undecaprenyl-diphosphatase
   H2O + Undecaprenyl diphosphate => H+ + Phosphate + Undecaprenyl phosphate  (cytosol)
   Genes: HEJEAJ_03449

Subsystem: Cell Envelope Biosynthesis